Amino Acid Metabolism in Thiobacillus denitrificans DSM 12475
Subsystem of EMBL GEMs Thiobacillus denitrificans DSM 12475, a genome-scale metabolic model of Thiobacillus denitrificans DSM 12475. It holds 4 reactions and 5 genes.
The model file names no subsystems; reactions are grouped by the subsystem or pathway that their identifiers have in BiGG, VMH, KEGG or MetaCyc, so a group may be only a fragment of its pathway.

- L-Alanine + H2O + NAD+ → H+ + NADH + Ammonium + Pyruvate in the cytosol. L-alanine dehydrogenase (EC 1.4.1.1), encoded by WP_018077661.1.
- L-Glutamate 5-semialdehyde + H2O + NAD+ → L-Glutamate + 2 H+ + NADH in the cytosol. PUTA3 (EC 1.2.1.88), encoded by WP_018077097.1.
- N2-Acetyl-L-ornithine + L-Glutamate ⇌ N-Acetyl-L-glutamate + Ornithine in the cytosol. Ornithine transacetylase (EC 2.3.1.35), encoded by WP_018076663.1 or WP_026177281.1.
- L-Homoserine + O-Phospho-L-serine → O-Phospho-L-homoserine + L-Serine in the cytosol. Phosphoserine:homoserine phosphotransferase, encoded by WP_018077508.1.